Pathway: beta-Lactam resistance - Klebsiella pneumoniae 32192
KEGG pathway kpne01501
Organism: Klebsiella pneumoniae 32192 (Prokaryotes > Bacteria > Enterobacteria > Klebsiella)
Derived from the reference map by orthology, which does not show that the pathway is active here.
Class: Human Diseases > Drug resistance: antimicrobial

The beta-lactam antibiotics are the most widely used group of antibiotics, which exert their effect by interfering with the structural crosslinking of peptidoglycans in bacterial cell walls. Over the past decades, a rapid increase in the number of beta-lactam-resistant clinical isolates is observed. Bacterial resistance to beta-lactam antibiotics can be achieved by any of the following strategies: producing inactivating enzymes called beta-lactamases, altering the beta-lactam targets of penicillin-binding proteins (PBPs), reducing transport of beta-lactams into the periplasmic space via changes in porins, and using the mechanisms for exclusion of beta-lactams by way of efflux pumps. Resistance may result from intrinsic properties of organisms, through gene mutations, and through plasmid- and transposon-specified genes.

## Interactions and regulation (reference wiring, genes placed by orthology)
KU54_017205 [ompF] activates beta-Lactam antibiotics.
beta-Lactam antibiotics inhibits mrcA, KU54_012390 [mrdA]/KU54_018935 [mrdA], KU54_009625 [ftsI]/KU54_022460 [ftsI] and the complex of KU54_020540 [acrB] group (KU54_020540 [acrB], KU54_000340 [acrB], KU54_019475 [acrB], KU54_011120 [adeB]) + KU54_020535 [acrA]/KU54_000345 [acrA] + KU54_003535 [tolC]/KU54_000335 [oprM]/KU54_014260 [oprM].
beta-Lactam antibiotics indirectly activates ampG and oppB group (oppB, oppD, KU54_016995 [oppA], KU54_010400 [oppA], KU54_015090 [oppA], KU54_010410 [oppC], KU54_010420 [oppF]).
oppB group indirectly activates KU54_016240 [nagZ].
ampG indirectly activates KU54_016240 [nagZ].
KU54_007900 [ompC] activates beta-Lactam antibiotics.
KU54_011100 [adeS] indirectly activates KU54_011120 [adeB].
KU54_01195 [blaTEM]/KU54_013590 [blaSHV]/KU54_01135 [blaKPC] inhibits beta-Lactam antibiotics.
KU54_011105 [adeR] indirectly activates KU54_011120 [adeB].

## Genes
KU54_017205: membrane protein [K09476]
KU54_007900: membrane protein [K09475]
ampG (KU54_020790): muropeptide transporter [K08218]
KU54_016240: beta-hexosaminidase [K01207; EC 3.2.1.52]
KU54_016995: peptide ABC transporter substrate-binding protein [K15580]
KU54_010400: peptide ABC transporter substrate-binding protein [K15580]
KU54_015090: peptide ABC transporter substrate-binding protein [K15580]
oppB (KU54_010405): oligopeptide transporter permease [K15581]
KU54_010410: peptide ABC transporter permease [K15582]
oppD (KU54_010415): oligopeptide transporter ATP-binding component [K15583]
KU54_010420: peptide ABC transporter ATP-binding protein [K10823]
KU54_020535: multidrug transporter [K03585]
KU54_000345: acriflavine resistance protein E [K03585]
KU54_020540: multidrug transporter [K18138]
KU54_000340: multidrug transporter [K18138]
KU54_019475: multidrug RND transporter [K18138]
KU54_000335: multidrug transporter [K18139]
KU54_014260: transporter [K18139]
KU54_011100: histidine kinase [K18143; EC 2.7.13.3]
KU54_011105: chemotaxis protein CheY [K18144]
KU54_011120: acriflavine resistance protein B [K18146]
KU54_003535: membrane protein [K12340]
mrcA (KU54_001795): penicillin-binding protein 1A [K05366; EC 2.4.99.28, 3.4.16.4]
KU54_012390: penicillin-binding protein [K05515; EC 3.4.16.4]
KU54_018935: penicillin-binding protein 2 [K05515; EC 3.4.16.4]
KU54_009625: peptidoglycan synthase [K03587; EC 3.4.16.4]
KU54_022460: cell division protein FtsI [K03587; EC 3.4.16.4]
KU54_01195: beta-lactamase TEM [K18698; EC 3.5.2.6]
KU54_013590: beta-lactamase TEM [K18699; EC 3.5.2.6]
KU54_01135: beta-lactamase [K18768; EC 3.5.2.6]

## Modules complete in this genome
Carbapenem resistance (M00851)
